A KEGG organism pathway
Organism: Streptomyces cadmiisoli (Prokaryotes > Bacteria > Actinomycetota > Streptomyces)
Projected from a reference pathway through KEGG orthologs, so not all of it need apply to this organism.

## Reaction sequence 1
1. beta-D-Glucose 6-phosphate => D-Glucono-1,5-lactone 6-phosphate. beta-D-Glucose 6-phosphate + NADP+ <=> D-Glucono-1,5-lactone 6-phosphate + NADPH + H+ (R02736, EC 1.1.1.363, 1.1.1.49). Catalysed by glucose-6-phosphate 1-dehydrogenase: DN051_08950, DN051_28865. Alternatively: beta-D-Glucose 6-phosphate + NAD+ <=> D-Glucono-1,5-lactone 6-phosphate + NADH + H+ (R10907, EC 1.1.1.363). Catalysed by glucose-6-phosphate 1-dehydrogenase: DN051_08950, DN051_28865.
2. D-Glucono-1,5-lactone 6-phosphate => 6-Phospho-D-gluconate. D-Glucono-1,5-lactone 6-phosphate + H2O <=> 6-Phospho-D-gluconate (R02035, EC 3.1.1.31). Catalysed by 6-phosphogluconolactonase: pgl (DN051_28855); 6-phosphogluconolactonase: DN051_06210.
3. 6-Phospho-D-gluconate => D-Ribulose 5-phosphate. 6-Phospho-D-gluconate + NADP+ <=> D-Ribulose 5-phosphate + CO2 + NADPH + H+ (R01528, EC 1.1.1.44). Catalysed by 6-phosphogluconate dehydrogenase: DN051_07090, gnd (DN051_08965), gnd (DN051_19770). Alternatively: 6-Phospho-D-gluconate + NAD+ <=> D-Ribulose 5-phosphate + CO2 + NADH + H+ (R10221, EC 1.1.1.343). Catalysed by 6-phosphogluconate dehydrogenase: DN051_07090, gnd.
4. D-Ribulose 5-phosphate <=> D-Xylulose 5-phosphate (R01529, EC 5.1.3.1). Catalysed by ribulose-phosphate 3-epimerase: rpe (DN051_31355).
5. From the product of step 3: D-Ribulose 5-phosphate <=> D-Ribose 5-phosphate. D-Ribose 5-phosphate <=> D-Ribulose 5-phosphate (R01056, EC 5.3.1.6). Catalysed by ribose 5-phosphate isomerase B: DN051_25300, DN051_34245.
6. D-Ribose 5-phosphate + D-Xylulose 5-phosphate <=> Sedoheptulose 7-phosphate + D-Glyceraldehyde 3-phosphate. Sedoheptulose 7-phosphate + D-Glyceraldehyde 3-phosphate <=> D-Ribose 5-phosphate + D-Xylulose 5-phosphate (R01641, EC 2.2.1.1). Catalysed by transketolase: DN051_08940, DN051_09505, DN051_28875.
7. Sedoheptulose 7-phosphate + D-Glyceraldehyde 3-phosphate <=> D-Erythrose 4-phosphate + D-Fructose 6-phosphate (R08575, EC 2.2.1.2). Catalysed by transaldolase: tal (DN051_08945), tal (DN051_28870).
8. D-Erythrose 4-phosphate + D-Xylulose 5-phosphate <=> D-Fructose 6-phosphate + D-Glyceraldehyde 3-phosphate. D-Fructose 6-phosphate + D-Glyceraldehyde 3-phosphate <=> D-Erythrose 4-phosphate + D-Xylulose 5-phosphate (R01067, EC 2.2.1.1). Catalysed by transketolase: DN051_08940, DN051_09505, DN051_28875.
9. D-Fructose 6-phosphate <=> alpha-D-Glucose 6-phosphate. alpha-D-Glucose 6-phosphate <=> D-Fructose 6-phosphate (R13199, EC 5.3.1.9). Catalysed by glucose-6-phosphate isomerase: DN051_08960, DN051_28810.
10. alpha-D-Glucose 6-phosphate <=> beta-D-Glucose 6-phosphate (R02739, EC 5.3.1.9). Catalysed by glucose-6-phosphate isomerase: DN051_08960, DN051_28810.

## Reaction sequence 2
1. alpha-D-Glucose => alpha-D-Glucose 6-phosphate. ATP + alpha-D-Glucose <=> ADP + alpha-D-Glucose 6-phosphate (R01786, EC 2.7.1.2). Catalysed by glucokinase: DN051_09895, DN051_21655, DN051_27750, DN051_33595. Alternatively: Polyphosphate + alpha-D-Glucose <=> Polyphosphate + alpha-D-Glucose 6-phosphate (R02189, EC 2.7.1.63). Catalysed by polyphosphate glucokinase: DN051_14970.
2. alpha-D-Glucose 6-phosphate <=> D-Fructose 6-phosphate. Reaction R13199 (DN051_08960, DN051_28810), as in step 9 of reaction sequence 1.
3. D-Fructose 6-phosphate => D-Fructose 1,6-bisphosphate. ATP + D-Fructose 6-phosphate <=> ADP + D-Fructose 1,6-bisphosphate (R00756, EC 2.7.1.11). Catalysed by ATP-dependent phosphofructokinase / diphosphate-dependent phosphofructokinase: DN051_13100, DN051_27785, DN051_32965.
4. D-Fructose 1,6-bisphosphate <=> Glycerone phosphate + D-Glyceraldehyde 3-phosphate (R01068, EC 4.1.2.13). Catalysed by fructose-bisphosphate aldolase, class II: DN051_02290, DN051_18935, DN051_33700.
5. Glycerone phosphate <=> D-Glyceraldehyde 3-phosphate. D-Glyceraldehyde 3-phosphate <=> Glycerone phosphate (R01015, EC 5.3.1.1). Catalysed by triosephosphate isomerase (TIM): DN051_28795.
6. D-Glyceraldehyde 3-phosphate <=> 3-Phospho-D-glyceroyl phosphate. D-Glyceraldehyde 3-phosphate + Orthophosphate + NAD+ <=> 3-Phospho-D-glyceroyl phosphate + NADH + H+ (R01061, EC 1.2.1.12). Catalysed by glyceraldehyde 3-phosphate dehydrogenase (phosphorylating): gap (DN051_28785), DN051_35110.
7. 3-Phospho-D-glyceroyl phosphate <=> 3-Phospho-D-glycerate. ATP + 3-Phospho-D-glycerate <=> ADP + 3-Phospho-D-glyceroyl phosphate (R01512, EC 2.7.2.3). Catalysed by phosphoglycerate kinase: pgk (DN051_28790).
8. 3-Phospho-D-glycerate <=> 2-Phospho-D-glycerate. 2-Phospho-D-glycerate <=> 3-Phospho-D-glycerate (R01518, EC 5.4.2.11). Catalysed by 2,3-bisphosphoglycerate-dependent phosphoglycerate mutase: DN051_21425.
9. 2-Phospho-D-glycerate <=> Phosphoenolpyruvate. 2-Phospho-D-glycerate <=> Phosphoenolpyruvate + H2O (R00658, EC 4.2.1.11). Catalysed by enolase 1/2/3: DN051_23105.
10. Phosphoenolpyruvate => Pyruvate. ATP + Pyruvate <=> ADP + Phosphoenolpyruvate (R00200, EC 2.7.1.40). Catalysed by pyruvate kinase: pyk (DN051_13115), pyk (DN051_28400).

## Reaction sequence 3
1. Acetyl-CoA + Oxaloacetate <=> Citrate. Citrate + CoA <=> Acetyl-CoA + H2O + Oxaloacetate (R00351, EC 2.3.3.1). Catalysed by citrate synthase: DN051_04010, DN051_11345, DN051_11350, DN051_22025, DN051_24845.
2. Citrate => Isocitrate. Citrate <=> cis-Aconitate + H2O (R01325, EC 4.2.1.3). Catalysed by aconitate hydratase: acnA (DN051_10890). Then: Isocitrate <=> cis-Aconitate + H2O (R01900, EC 4.2.1.3). Catalysed by aconitate hydratase: acnA. Alternatively: Citrate <=> Isocitrate (R01324, EC 4.2.1.3). Catalysed by aconitate hydratase: acnA.
3. Isocitrate => 2-Oxoglutarate. Isocitrate + NADP+ <=> Oxalosuccinate + NADPH + H+ (R01899, EC 1.1.1.42). Catalysed by isocitrate dehydrogenase: DN051_08030. Then: Oxalosuccinate <=> 2-Oxoglutarate + CO2 (R00268, EC 1.1.1.42). Catalysed by isocitrate dehydrogenase: DN051_08030. Alternatively: Isocitrate + NADP+ <=> 2-Oxoglutarate + CO2 + NADPH + H+ (R00267, EC 1.1.1.42). Catalysed by isocitrate dehydrogenase: DN051_08030.
4. 2-Oxoglutarate + Enzyme N6-(lipoyl)lysine => [Dihydrolipoyllysine-residue succinyltransferase] S-succinyldihydrolipoyllysine. 2-Oxoglutarate + Thiamin diphosphate <=> 3-Carboxy-1-hydroxypropyl-ThPP + CO2 (R00621, EC 1.2.4.2). Catalysed by multifunctional 2-oxoglutarate metabolism enzyme: kgd (DN051_14020). Then: 3-Carboxy-1-hydroxypropyl-ThPP + Enzyme N6-(lipoyl)lysine <=> [Dihydrolipoyllysine-residue succinyltransferase] S-succinyldihydrolipoyllysine + Thiamin diphosphate (R03316, EC 1.2.4.2). Catalysed by multifunctional 2-oxoglutarate metabolism enzyme: kgd. Alternatively: 2-Oxoglutarate + Enzyme N6-(lipoyl)lysine <=> [Dihydrolipoyllysine-residue succinyltransferase] S-succinyldihydrolipoyllysine + CO2 (R01700, EC 1.2.4.2). Catalysed by multifunctional 2-oxoglutarate metabolism enzyme: kgd.
5. [Dihydrolipoyllysine-residue succinyltransferase] S-succinyldihydrolipoyllysine => Succinyl-CoA + Enzyme N6-(dihydrolipoyl)lysine. Succinyl-CoA + Enzyme N6-(dihydrolipoyl)lysine <=> CoA + [Dihydrolipoyllysine-residue succinyltransferase] S-succinyldihydrolipoyllysine (R02570, EC 2.3.1.61). Catalysed by multifunctional 2-oxoglutarate metabolism enzyme: kgd.
6. Enzyme N6-(dihydrolipoyl)lysine => Enzyme N6-(lipoyl)lysine. Enzyme N6-(dihydrolipoyl)lysine + NAD+ <=> Enzyme N6-(lipoyl)lysine + NADH + H+ (R07618, EC 1.8.1.4). Catalysed by dihydrolipoyl dehydrogenase: lpdA (DN051_09695), lpdA (DN051_27485).
  Alternative to steps 4-5: 2-Oxoglutarate <=> Succinyl-CoA. 2 Reduced ferredoxin + Succinyl-CoA + CO2 + 2 H+ <=> 2 Oxidized ferredoxin + 2-Oxoglutarate + CoA (R01197, EC 1.2.7.11, 1.2.7.3). Catalysed by 2-oxoglutarate/2-oxoacid ferredoxin oxidoreductase subunit alpha: DN051_17185; 2-oxoglutarate/2-oxoacid ferredoxin oxidoreductase subunit beta: DN051_17190.
7. Succinyl-CoA <=> Succinate. ATP + Succinate + CoA <=> ADP + Orthophosphate + Succinyl-CoA (R00405, EC 6.2.1.5). Catalysed by succinyl-CoA synthetase alpha subunit: DN051_09150, DN051_16345; succinyl-CoA synthetase beta subunit: DN051_09155, DN051_16350.
8. Succinate <=> Fumarate. Quinone + Succinate <=> Hydroquinone + Fumarate (R02164, EC 1.3.5.1). Catalysed by succinate dehydrogenase flavoprotein subunit: DN051_06850, DN051_07955, DN051_14855, DN051_16115, DN051_37795; succinate dehydrogenase iron-sulfur subunit: DN051_06845, DN051_14860, DN051_16120; succinate dehydrogenase cytochrome b subunit: DN051_06855, sdhC (DN051_16105); succinate dehydrogenase membrane anchor subunit: DN051_16110.
9. Fumarate <=> (S)-Malate. (S)-Malate <=> Fumarate + H2O (R01082, EC 4.2.1.2). Catalysed by fumarate hydratase, class I: DN051_15020; fumarate hydratase, class II: aspA (DN051_15055).
10. (S)-Malate <=> Oxaloacetate. (S)-Malate + NAD+ <=> Oxaloacetate + NADH + H+ (R00342, EC 1.1.1.37). Catalysed by malate dehydrogenase: DN051_16285.

## Reaction sequence 4
1. Glycine + Lipoylprotein <=> [Protein]-S8-aminomethyldihydrolipoyllysine + CO2 (R03425, EC 1.4.4.2). Catalysed by glycine cleavage system P protein (glycine dehydrogenase): DN051_31895.
2. [Protein]-S8-aminomethyldihydrolipoyllysine + Tetrahydrofolate <=> Dihydrolipoylprotein + 5,10-Methylenetetrahydrofolate + Ammonia (R04125, EC 2.1.2.10). Catalysed by glycine cleavage system T protein (aminomethyltransferase): gcvT (DN051_12910).
3. Dihydrolipoylprotein => Lipoylprotein. Dihydrolipoylprotein + NAD+ <=> Lipoylprotein + NADH + H+ (R03815, EC 1.8.1.4). Catalysed by dihydrolipoyl dehydrogenase: lpdA.
4. From the substrate of step 2: Glycine + Tetrahydrofolate => Ammonia + 5,10-Methylenetetrahydrofolate. Glycine + Tetrahydrofolate + NAD+ <=> 5,10-Methylenetetrahydrofolate + Ammonia + CO2 + NADH + H+ (R01221, EC 1.4.1.27). Catalysed by glycine cleavage system P protein (glycine dehydrogenase): DN051_31895; dihydrolipoyl dehydrogenase: lpdA; glycine cleavage system T protein (aminomethyltransferase): gcvT; glycine cleavage system H protein: gcvH (DN051_12915), gcvH (DN051_36260).

## Reaction sequence 5
1. 3-Phospho-D-glycerate => 3-Phosphonooxypyruvate. 3-Phospho-D-glycerate + NAD+ <=> 3-Phosphonooxypyruvate + NADH + H+ (R01513, EC 1.1.1.95). Catalysed by D-3-phosphoglycerate dehydrogenase / 2-oxoglutarate reductase: DN051_12705.
2. 3-Phosphonooxypyruvate => O-Phospho-L-serine. O-Phospho-L-serine + 2-Oxoglutarate <=> 3-Phosphonooxypyruvate + L-Glutamate (R04173, EC 2.6.1.52). Catalysed by phosphoserine aminotransferase: serC (DN051_21945).
3. O-Phospho-L-serine => L-Serine. O-Phospho-L-serine + H2O <=> L-Serine + Orthophosphate (R00582, EC 3.1.3.3). Catalysed by phosphoserine phosphatase: serB (DN051_29530).

## Reaction sequence 6
1. Propanoyl-CoA => (S)-Methylmalonyl-CoA. ATP + Propanoyl-CoA + HCO3- <=> ADP + Orthophosphate + (S)-Methylmalonyl-CoA (R01859, EC 6.4.1.3). Catalysed by acetyl-CoA/propionyl-CoA/long-chain acyl-CoA carboxylase, biotin carboxylase, biotin carboxyl carrier protein: DN051_15810, DN051_33845; propionyl-CoA/long-chain acyl-CoA carboxylase carboxyl transferase subunit: DN051_15780, DN051_33850; acyl-CoA carboxylase epsilon subunit: DN051_15785.
2. (S)-Methylmalonyl-CoA => (R)-Methylmalonyl-CoA. (R)-Methylmalonyl-CoA <=> (S)-Methylmalonyl-CoA (R02765, EC 5.1.99.1). Catalysed by methylmalonyl-CoA/ethylmalonyl-CoA epimerase: mce (DN051_13235).
3. (R)-Methylmalonyl-CoA <=> Succinyl-CoA (R00833, EC 5.4.99.2). Catalysed by methylmalonyl-CoA mutase: DN051_13855, DN051_13860; methylmalonyl-CoA mutase, N-terminal domain: DN051_16045.

## Reaction sequence 7
1. Acetyl-CoA <=> Acetyl phosphate. Acetyl-CoA + Orthophosphate <=> CoA + Acetyl phosphate (R00230, EC 2.3.1.8). Catalysed by phosphate acetyltransferase: DN051_13105.
2. Acetyl phosphate <=> Acetate. ATP + Acetate <=> ADP + Acetyl phosphate (R00315, EC 2.7.2.1). Catalysed by acetate kinase: DN051_13110.

## Reaction sequence 8 (genes listed for only part of it)
1. Acetyl-CoA <=> Pyruvate. 2 Reduced ferredoxin + Acetyl-CoA + CO2 + 2 H+ <=> 2 Oxidized ferredoxin + Pyruvate + CoA (R01196, EC 1.2.7.11). Catalysed by 2-oxoglutarate/2-oxoacid ferredoxin oxidoreductase subunit alpha: DN051_17185; 2-oxoglutarate/2-oxoacid ferredoxin oxidoreductase subunit beta: DN051_17190.
2. Pyruvate => Phosphoenolpyruvate. ATP + Pyruvate + H2O <=> AMP + Phosphoenolpyruvate + Orthophosphate (R00199, EC 2.7.9.2). Catalysed by pyruvate, water dikinase: DN051_33950. Alternatively: ATP + Pyruvate + Orthophosphate <=> AMP + Phosphoenolpyruvate + Diphosphate (R00206, EC 2.7.9.1). Catalysed by pyruvate, orthophosphate dikinase: DN051_26035.
3. Phosphoenolpyruvate => Oxaloacetate. Orthophosphate + Oxaloacetate <=> H2O + Phosphoenolpyruvate + CO2 (R00345, EC 4.1.1.31). Catalysed by phosphoenolpyruvate carboxylase: DN051_22920.
  Alternative to steps 2-3: Pyruvate => Oxaloacetate. ATP + Pyruvate + HCO3- <=> ADP + Orthophosphate + Oxaloacetate (R00344, EC 6.4.1.1). Catalysed by pyruvate carboxylase: DN051_05335.
4. Oxaloacetate <=> (S)-Malate. Reaction R00342 (DN051_16285), as in step 10 of reaction sequence 3.
5. (S)-Malate <=> Fumarate. Reaction R01082 (DN051_15020, aspA), as in step 9 of reaction sequence 3.
6. Fumarate <=> Succinate. Reaction R02164 (DN051_06850, DN051_07955, DN051_14855, DN051_16115, DN051_37795, DN051_06845, DN051_14860, DN051_16120, DN051_06855, sdhC, DN051_16110), as in step 8 of reaction sequence 3.
7. Succinate <=> Succinyl-CoA. Reaction R00405 (DN051_09150, DN051_16345, DN051_09155, DN051_16350), as in step 7 of reaction sequence 3.
8. Succinyl-CoA <=> 2-Oxoglutarate. Reaction R01197 (DN051_17185, DN051_17190), as in the alternative to steps 4-5 of reaction sequence 3.
9. 2-Oxoglutarate <=> Isocitrate. Reaction R00267 (DN051_08030), as in step 3 of reaction sequence 3.
10. Isocitrate => cis-Aconitate. Reaction R01900 (acnA), as in step 2 of reaction sequence 3.
11. cis-Aconitate => Citrate. Reaction R01325 (acnA), as in step 2 of reaction sequence 3.
12. Citrate => (3S)-Citryl-CoA. Reaction R01322. No gene is listed for this step.
13. (3S)-Citryl-CoA => Oxaloacetate + Acetyl-CoA. Reaction R00354. No gene is listed for this step.

## Reaction sequence 9 (genes listed for only part of it)
1. CO2 + D-Ribulose 1,5-bisphosphate => 3-Phospho-D-glycerate. Reaction R00024. No gene is listed for this step.
2. 3-Phospho-D-glycerate <=> 3-Phospho-D-glyceroyl phosphate. Reaction R01512 (pgk), as in step 7 of reaction sequence 2.
3. 3-Phospho-D-glyceroyl phosphate <=> D-Glyceraldehyde 3-phosphate. Reaction R01061 (gap, DN051_35110), as in step 6 of reaction sequence 2.
4. D-Glyceraldehyde 3-phosphate <=> Glycerone phosphate. Reaction R01015 (DN051_28795), as in step 5 of reaction sequence 2.
5. D-Glyceraldehyde 3-phosphate + Glycerone phosphate <=> D-Fructose 1,6-bisphosphate. Reaction R01068 (DN051_02290, DN051_18935, DN051_33700), as in step 4 of reaction sequence 2.
6. D-Fructose 1,6-bisphosphate => D-Fructose 6-phosphate. D-Fructose 1,6-bisphosphate + H2O <=> D-Fructose 6-phosphate + Orthophosphate (R00762, EC 3.1.3.11). Catalysed by fructose-1,6-bisphosphatase II: glpX (DN051_15005).
7. D-Fructose 6-phosphate + D-Glyceraldehyde 3-phosphate <=> D-Erythrose 4-phosphate + D-Xylulose 5-phosphate. Reaction R01067 (DN051_08940, DN051_09505, DN051_28875), as in step 8 of reaction sequence 1.
8. D-Erythrose 4-phosphate + Glycerone phosphate => Sedoheptulose 1,7-bisphosphate. Sedoheptulose 1,7-bisphosphate <=> Glycerone phosphate + D-Erythrose 4-phosphate (R01829, EC 4.1.2.13). Catalysed by fructose-bisphosphate aldolase, class II: DN051_02290, DN051_18935, DN051_33700.
9. From the product of step 7: D-Erythrose 4-phosphate + D-Fructose 6-phosphate <=> Sedoheptulose 7-phosphate + D-Glyceraldehyde 3-phosphate. Reaction R08575 (tal), as in step 7 of reaction sequence 1.
10. From the product of step 8: Sedoheptulose 1,7-bisphosphate => Sedoheptulose 7-phosphate. Reaction R01845. No gene is listed for this step.
11. Sedoheptulose 7-phosphate + D-Glyceraldehyde 3-phosphate <=> D-Ribose 5-phosphate + D-Xylulose 5-phosphate. Reaction R01641 (DN051_08940, DN051_09505, DN051_28875), as in step 6 of reaction sequence 1.
12. D-Ribose 5-phosphate <=> D-Ribulose 5-phosphate. Reaction R01056 (DN051_25300, DN051_34245), as in step 5 of reaction sequence 1.
13. From the product of step 11: D-Xylulose 5-phosphate <=> D-Ribulose 5-phosphate. Reaction R01529 (rpe), as in step 4 of reaction sequence 1.
14. D-Ribulose 5-phosphate => D-Ribulose 1,5-bisphosphate. Reaction R01523. No gene is listed for this step.

## Reaction sequence 10 (genes listed for only part of it)
1. D-Gluconic acid => 2-Dehydro-3-deoxy-D-gluconate. Reaction R01538. No gene is listed for this step.
2. 2-Dehydro-3-deoxy-D-gluconate => 2-Dehydro-3-deoxy-6-phospho-D-gluconate. ATP + 2-Dehydro-3-deoxy-D-gluconate <=> ADP + 2-Dehydro-3-deoxy-6-phospho-D-gluconate (R01541, EC 2.7.1.45). Catalysed by 2-dehydro-3-deoxygluconokinase: DN051_15325, DN051_35530.
3. 2-Dehydro-3-deoxy-6-phospho-D-gluconate <=> D-Glyceraldehyde 3-phosphate + Pyruvate (R05605, EC 4.1.2.14). Catalysed by 2-dehydro-3-deoxyphosphogluconate aldolase / (4S)-4-hydroxy-2-oxoglutarate aldolase: DN051_26895, DN051_35520.
4. D-Glyceraldehyde 3-phosphate <=> 3-Phospho-D-glyceroyl phosphate. Reaction R01061 (gap, DN051_35110), as in step 6 of reaction sequence 2.
5. 3-Phospho-D-glyceroyl phosphate <=> 3-Phospho-D-glycerate. Reaction R01512 (pgk), as in step 7 of reaction sequence 2.

## Further reactions
  Acetyl-CoA => Malonyl-CoA. ATP + Acetyl-CoA + HCO3- <=> ADP + Orthophosphate + Malonyl-CoA (R00742, EC 6.4.1.2). Catalysed by acetyl-CoA/propionyl-CoA/long-chain acyl-CoA carboxylase, biotin carboxylase, biotin carboxyl carrier protein: DN051_15810, DN051_33845.
  3-Hydroxypropionyl-CoA => Propenoyl-CoA. 3-Hydroxypropionyl-CoA <=> Propenoyl-CoA + H2O (R03045, EC 4.2.1.116, 4.2.1.17). Catalysed by 3-hydroxyacyl-CoA dehydrogenase / enoyl-CoA hydratase / 3-hydroxybutyryl-CoA epimerase: DN051_08650; 3-hydroxypropionyl-coenzyme A dehydratase: DN051_38405.
  Crotonoyl-CoA <=> (S)-3-Hydroxybutanoyl-CoA. (S)-3-Hydroxybutanoyl-CoA <=> Crotonoyl-CoA + H2O (R03026, EC 4.2.1.17). Catalysed by 3-hydroxyacyl-CoA dehydrogenase / enoyl-CoA hydratase / 3-hydroxybutyryl-CoA epimerase: DN051_08650.
  (S)-3-Hydroxybutanoyl-CoA <=> Acetoacetyl-CoA. (S)-3-Hydroxybutanoyl-CoA + NAD+ <=> Acetoacetyl-CoA + NADH + H+ (R01975, EC 1.1.1.35). Catalysed by 3-hydroxyacyl-CoA dehydrogenase / enoyl-CoA hydratase / 3-hydroxybutyryl-CoA epimerase: DN051_08650.
  Acetoacetyl-CoA <=> Acetyl-CoA. 2 Acetyl-CoA <=> CoA + Acetoacetyl-CoA (R00238, EC 2.3.1.16, 2.3.1.9). Catalysed by acetyl-CoA C-acetyltransferase: DN051_08210, DN051_08655, DN051_13230, DN051_23215, DN051_26750, DN051_28310, DN051_34345.
  (2S)-Ethylmalonyl-CoA <=> (2R)-Ethylmalonyl-CoA (R09979, EC 5.1.99.1). Catalysed by methylmalonyl-CoA/ethylmalonyl-CoA epimerase: mce.
  (2R)-Ethylmalonyl-CoA <=> (2S)-Methylsuccinyl-CoA (R09292, EC 5.4.99.63). Catalysed by ethylmalonyl-CoA mutase: DN051_09615.
  Hydrogen peroxide => Oxygen. 2 Hydrogen peroxide <=> Oxygen + 2 H2O (R00009, EC 1.11.1.6). Catalysed by catalase: DN051_14355, DN051_15070.
  Glycine => L-Serine. 5,10-Methylenetetrahydrofolate + Glycine + H2O <=> Tetrahydrofolate + L-Serine (R00945, EC 2.1.2.1). Catalysed by glycine hydroxymethyltransferase: DN051_12920, DN051_13390, DN051_16210.
  (S)-Malate <=> Pyruvate. (S)-Malate + NAD+ <=> Pyruvate + CO2 + NADH + H+ (R00214, EC 1.1.1.38). Catalysed by malate dehydrogenase (oxaloacetate-decarboxylating): DN051_14060, DN051_23900.
  Acetate => Acetyl-CoA. ATP + Acetate + CoA <=> AMP + Diphosphate + Acetyl-CoA (R00235, EC 6.2.1.1). Catalysed by acetyl-CoA synthetase: DN051_08205, acs (DN051_18550).
  10-Formyltetrahydrofolate => 5,10-Methenyltetrahydrofolate. 5,10-Methenyltetrahydrofolate + H2O <=> 10-Formyltetrahydrofolate + H+ (R01655, EC 3.5.4.9). Catalysed by methylenetetrahydrofolate dehydrogenase (NADP+) / methenyltetrahydrofolate cyclohydrolase: DN051_02310, DN051_16300.
  5,10-Methenyltetrahydrofolate => 5,10-Methylenetetrahydrofolate. 5,10-Methylenetetrahydrofolate + NADP+ <=> 5,10-Methenyltetrahydrofolate + NADPH (R01220, EC 1.5.1.5). Catalysed by methylenetetrahydrofolate dehydrogenase (NADP+) / methenyltetrahydrofolate cyclohydrolase: DN051_02310, DN051_16300.
  5,10-Methylenetetrahydrofolate => 5-Methyltetrahydrofolate. 5-Methyltetrahydrofolate + NAD+ <=> 5,10-Methylenetetrahydrofolate + NADH + H+ (R07168, EC 1.5.1.54). Catalysed by methylenetetrahydrofolate reductase (NADH): metF (DN051_11115), metF (DN051_27875).
  3-Oxopropanoate => Acetyl-CoA. 3-Oxopropanoate + CoA + NAD+ <=> Acetyl-CoA + CO2 + NADH + H+ (R00705, EC 1.2.1.18, 1.2.1.27). Catalysed by malonate-semialdehyde dehydrogenase (acetylating) / methylmalonate-semialdehyde dehydrogenase: mmsA (DN051_24905).
  3-Oxopropanoate => Acetyl-CoA. 3-Oxopropanoate + CoA + NADP+ <=> Acetyl-CoA + CO2 + NADPH + H+ (R00706, EC 1.2.1.18). Catalysed by malonate-semialdehyde dehydrogenase (acetylating) / methylmalonate-semialdehyde dehydrogenase: mmsA.
  O-Acetyl-L-serine + Hydrogen sulfide => L-Cysteine. O-Acetyl-L-serine + Hydrogen sulfide <=> L-Cysteine + Acetate (R00897, EC 2.5.1.47). Catalysed by cysteine synthase: DN051_33735.
  D-Ribose 5-phosphate <=> 5-Phospho-alpha-D-ribose 1-diphosphate. ATP + D-Ribose 5-phosphate <=> AMP + 5-Phospho-alpha-D-ribose 1-diphosphate (R01049, EC 2.7.6.1). Catalysed by ribose-phosphate pyrophosphokinase: DN051_22940.
  2-Oxoglutarate <=> L-Glutamate. L-Glutamate + NADP+ + H2O <=> 2-Oxoglutarate + Ammonia + NADPH + H+ (R00248, EC 1.4.1.3). Catalysed by glutamate dehydrogenase (NAD(P)+): DN051_08445, DN051_41825.
  (Z)-But-2-ene-1,2,3-tricarboxylate <=> (2S,3R)-3-Hydroxybutane-1,2,3-tricarboxylate. (2S,3R)-3-Hydroxybutane-1,2,3-tricarboxylate <=> (Z)-But-2-ene-1,2,3-tricarboxylate + H2O (R04425, EC 4.2.1.99). Catalysed by aconitate hydratase A / 2-methylisocitrate dehydratase: acnA.
  Pyruvate => Acetyl-CoA. Pyruvate + CoA + NAD+ <=> Acetyl-CoA + CO2 + NADH + H+ (R00209, EC 1.2.1.104). Catalysed by pyruvate dehydrogenase E1 component: DN051_01870, aceE (DN051_07930), aceE (DN051_26540), aceE (DN051_27470), aceE (DN051_35875), DN051_38250; dihydrolipoyl dehydrogenase: lpdA; pyruvate dehydrogenase E2 component (dihydrolipoyllysine-residue acetyltransferase): DN051_03635, DN051_07935, sucB (DN051_27480).
  Crotonoyl-CoA => Butanoyl-CoA. Butanoyl-CoA + NAD+ <=> Crotonoyl-CoA + NADH + H+ (R01171, EC 1.3.1.44). Catalysed by enoyl-[acyl-carrier protein] reductase / trans-2-enoyl-CoA reductase (NAD+): DN051_37535.
  Crotonoyl-CoA => Butanoyl-CoA. Butanoyl-CoA + NADP+ <=> Crotonoyl-CoA + NADPH + H+ (R09738, EC 1.3.1.86). Catalysed by crotonyl-CoA reductase: ccrA (DN051_09610).
  (S)-3-Hydroxybutanoyl-CoA <=> Acetoacetyl-CoA. (S)-3-Hydroxybutanoyl-CoA + NADP+ <=> Acetoacetyl-CoA + NADPH + H+ (R01976, EC 1.1.1.157). Catalysed by 3-hydroxybutyryl-CoA dehydrogenase: DN051_09600, DN051_13300, DN051_19550, DN051_30695.
  2-Oxoglutarate => Succinyl-CoA. 2-Oxoglutarate + CoA + NAD+ <=> Succinyl-CoA + CO2 + NADH + H+ (R08549, EC 1.2.1.105). Catalysed by dihydrolipoyl dehydrogenase: lpdA; multifunctional 2-oxoglutarate metabolism enzyme: kgd.
  alpha-D-Glucose 6-phosphate <=> beta-D-Fructose 6-phosphate (R02740, EC 5.3.1.9). Catalysed by glucose-6-phosphate isomerase: DN051_08960, DN051_28810.
  L-Serine => Ammonia + Pyruvate. L-Serine <=> Pyruvate + Ammonia (R00220, EC 4.3.1.17, 4.3.1.19). Catalysed by L-serine dehydratase: DN051_12925; threonine dehydratase: DN051_15450, DN051_34640.
  Formate => CO2. Formate + NAD+ <=> H+ + CO2 + NADH (R00519, EC 1.17.1.9). Catalysed by formate dehydrogenase: DN051_23180, DN051_36650; formate dehydrogenase subunit gamma: DN051_30215, DN051_36150.
  D-Gluconic acid => 6-Phospho-D-gluconate. ATP + D-Gluconic acid <=> ADP + 6-Phospho-D-gluconate (R01737, EC 2.7.1.12). Catalysed by gluconokinase: DN051_30225, DN051_35450.
  Formaldehyde => Formate. Formaldehyde + NAD+ + H2O <=> Formate + NADH + H+ (R00604, EC 1.2.1.46). Catalysed by glutathione-independent formaldehyde dehydrogenase: DN051_35270.
  Formaldehyde => Formate. S-(Hydroxymethyl)glutathione + NAD+ <=> S-Formylglutathione + NADH + H+ (R06983, EC 1.1.1.284). Catalysed by S-(hydroxymethyl)glutathione dehydrogenase / alcohol dehydrogenase: DN051_26865, DN051_30090.
  Formamide => Formate + Ammonia. Formamide + H2O <=> Formate + Ammonia (R00524, EC 3.5.1.49). Catalysed by formamidase: DN051_23155.
  Links beta-D-Glucose and D-Glucono-1,5-lactone. beta-D-Glucose + NAD+ <=> D-Glucono-1,5-lactone + NADH + H+ (R01520, EC 1.1.1.47). Catalysed by glucose 1-dehydrogenase: DN051_35420.
  Links beta-D-Glucose and D-Glucono-1,5-lactone. beta-D-Glucose + NADP+ <=> D-Glucono-1,5-lactone + NADPH + H+ (R01521, EC 1.1.1.47). Catalysed by glucose 1-dehydrogenase: DN051_35420.

This pathway is Carbon metabolism - Streptomyces cadmiisoli.
KEGG pathway scad01200
Class: Pathway map

## Modules complete in this genome
  Serine biosynthesis, glycerate-3P => serine (M00020)
  Citrate cycle, first carbon oxidation, oxaloacetate => 2-oxoglutarate (M00010)
  Citrate cycle, second carbon oxidation, 2-oxoglutarate => oxaloacetate (M00011)
  Glycolysis, core module involving three-carbon compounds (M00002)
  Pentose phosphate pathway (Pentose phosphate cycle) (M00004)
  PRPP biosynthesis, ribose-5P => PRPP (M00005)
  Pentose phosphate pathway, oxidative phase, glucose-6P => ribulose-5P (M00006)
  Glycolysis (Embden-Meyerhof pathway), glucose => pyruvate (M00001)
  Pentose phosphate pathway, non-oxidative phase, fructose-6P => ribose-5P (M00007)
  Citrate cycle (TCA cycle, Krebs cycle) (M00009)
  Propanoyl-CoA metabolism, propanoyl-CoA => succinyl-CoA (M00741)
  Glycine cleavage system (M00621)
  Phosphate acetyltransferase-acetate kinase pathway, acetyl-CoA => acetate (M00579)
  CAM (Crassulacean acid metabolism), dark (M00168)
  Pyruvate oxidation, pyruvate => acetyl-CoA (M00307)
